Histidine metabolism in an organism or community that the file does not name
Subsystem of MegaModel for ASV00903 from 7 GCFs (ModelSEED/ProjectNotebooks), a genome-scale metabolic model of an organism or community that the file does not name. It holds 3 reactions and 4 genes.
The model file names no subsystems; reactions are grouped by the subsystem or pathway that their identifiers have in BiGG, VMH, KEGG or MetaCyc, so a group may be only a fragment of its pathway.

- L-Histidinol phosphate + H2O => L-Histidinol + phosphate in the cytosol. histidinol-phosphatase (EC 3.1.3.15), encoded by LCK_RS00910.
- Indole-3-acetamide + H2O => indole-3-acetate + Ammonium in the cytosol. iad[c] amidohydrolase (EC 3.5.1.4), encoded by LCK_RS08855.
- ATP + alpha-D-Ribose 5-phosphate <=> AMP + H+ + 5-Phospho-alpha-D-ribose 1-diphosphate in the cytosol. Phosphoribosylpyrophosphate Synthetase (EC 2.7.6.1), encoded by LCK_RS03325 or LCK_RS00940.

Genes: LCK_RS00910, LCK_RS08855, LCK_RS03325, LCK_RS00940